One subsystem of Lactobacillus plantarum subsp. plantarum P-8 (Tjmoutinho/Lactobacillus), a genome-scale metabolic model of Lactiplantibacillus plantarum subsp. plantarum: 7 reactions and 4 genes.
The model file names no subsystems; reactions are grouped by the subsystem or pathway that their identifiers have in BiGG, VMH, KEGG or MetaCyc, so a group may be only a fragment of its pathway.

1. N6-Acetyl-LL-2,6-diaminoheptanedioate amidohydrolase, EC 3.5.1.47
   H2O + N-acetyl-LL-2,6-diaminopimelate <=> Acetate + LL-2,6-Diaminopimelate  (cytosol)
   Genes: 767468__SBML_DOT0SBML_DOT__peg_._1856

2. LL-2,6-Diaminoheptanedioate 2-epimerase, EC 5.1.1.7
   LL-2,6-Diaminopimelate <=> meso-2,6-Diaminopimelate  (cytosol)
   Genes: 767468__SBML_DOT0SBML_DOT__peg_._1782

3. meso-2,6-diaminoheptanedioate carboxy-lyase (L-lysine-forming), EC 4.1.1.20
   H+ + meso-2,6-Diaminopimelate <=> CO2 + L-Lysine  (cytosol)
   Genes: 767468__SBML_DOT0SBML_DOT__peg_._1319

4. UDP-N-acetylmuramoyl-L-alanyl-D-glutamate:(L)-meso-2,6-diaminoheptanedioate gamma-ligase (ADP-forming), EC 6.3.2.13
   ATP + meso-2,6-Diaminopimelate + UDP-N-acetylmuramoyl-L-alanyl-D-glutamate => ADP + Phosphate + H+ + UDP-N-acetylmuramoyl-L-alanyl-D-gamma-glutamyl-meso-2-6-diaminopimelate  (cytosol)

5. UDP-N-acetylmuramoyl-L-alanyl-D-glutamyl-meso-2,6-diaminoheptanedioate:D-alanyl-D-alanine ligase(ADP-forming), EC 6.3.2.10, 6.3.2.15
   ATP + Ala-Ala + UDP-N-acetylmuramoyl-L-alanyl-D-gamma-glutamyl-meso-2-6-diaminopimelate => ADP + Phosphate + H+ + UDP-N-acetylmuramoyl-L-alanyl-D-glutamyl-6-carboxy-L-lysyl-D-alanyl- D-alanine  (cytosol)

6. rxn03012, EC 3.5.99.-
   L-2-Amino-6-oxopimelate => H2O + H+ + tetrahydrodipicolinate  (cytosol)

7. Acetyl-CoA:L-2,3,4,5-tetrahydrodipicolinate N2-acetyltransferase, EC 2.3.1.89
   H2O + Acetyl-CoA + tetrahydrodipicolinate <=> CoA + L-2-Acetamido-6-oxopimelate  (cytosol)
   Genes: 767468__SBML_DOT0SBML_DOT__peg_._1857

Genes: 767468__SBML_DOT0SBML_DOT__peg_._1857, 767468__SBML_DOT0SBML_DOT__peg_._1782, 767468__SBML_DOT0SBML_DOT__peg_._1856, 767468__SBML_DOT0SBML_DOT__peg_._1319

Subsystem: Lysine biosynthesis